Tyrosine, Tryptophan, and Phenylalanine Metabolism in an organism or community that the file does not name
Subsystem of M_barkeri_iAF692 (ankueken/network_reduction_by_balanced_complexes), a genome-scale metabolic model of an organism or community that the file does not name. It holds 33 reactions.
The model file names no subsystems; reactions are grouped by the subsystem or pathway that their identifiers have in BiGG, VMH, KEGG or MetaCyc, so a group may be only a fragment of its pathway.

1. FBPO
   D-Fructose 1,6-bisphosphate + NAD+ -> 4-ketofructose 1,6-bisphosphate + H+ + NADH  (cytosol)

2. 4KFBPP
   4-ketofructose 1,6-bisphosphate -> 4,5-diketo-6-deoxyfructose 1-phosphate + Phosphate  (cytosol)

3. DKFPS
   4,5-diketo-6-deoxyfructose 1-phosphate + H+ + NADH -> 6-deoxy-5-ketofructose 1-phosphate + NAD+  (cytosol)

4. DKFPR
   6-deoxy-5-ketofructose 1-phosphate + H+ + NADH -> 6-deoxy-5-ketomannitol 1-phosphate + NAD+  (cytosol)

5. DKMPASPL
   L-Aspartate 4-semialdehyde + 6-deoxy-5-ketomannitol 1-phosphate -> 3,7-dideoxy-D-threo-hepto-2-amino-6-ulosonate + Glyceraldehyde 3-phosphate  (cytosol)

6. DOHDUS
   3,7-dideoxy-D-threo-hepto-2-amino-6-ulosonate + H2O + NAD+ -> 3,7-dideoxy-D-threo-hepto-2,6-diulosonate + H+ + NADH + Ammonium  (cytosol)

7. DKFPR
   6-deoxy-5-ketomannitol 1-phosphate + NAD+ -> 6-deoxy-5-ketofructose 1-phosphate + H+ + NADH  (cytosol)

8. Anthranilate phosphoribosyltransferase, EC 2.4.2.18
   Anthranilate + 5-Phospho-alpha-D-ribose 1-diphosphate -> Diphosphate + N-(5-Phospho-D-ribosyl)anthranilate  (cytosol)

9. Phosphoribosylanthranilate isomerase (irreversible), EC 5.3.1.24
   N-(5-Phospho-D-ribosyl)anthranilate -> 1-(2-Carboxyphenylamino)-1-deoxy-D-ribulose 5-phosphate  (cytosol)

10. Indole-3-glycerol-phosphate synthase, EC 4.1.1.48
   1-(2-Carboxyphenylamino)-1-deoxy-D-ribulose 5-phosphate + H+ -> C'-(3-Indolyl)-glycerol 3-phosphate + CO2 + H2O  (cytosol)

11. Tryptophan synthase (indoleglycerol phosphate), EC 4.2.1.20
   C'-(3-Indolyl)-glycerol 3-phosphate + L-Serine -> Glyceraldehyde 3-phosphate + H2O + L-Tryptophan  (cytosol)

12. Tryptophan synthase (indoleglycerol phosphate), EC 4.1.2.8, 4.2.1.20
   C'-(3-Indolyl)-glycerol 3-phosphate -> Glyceraldehyde 3-phosphate + Indole  (cytosol)

13. Tryptophan synthase (indole), EC 4.2.1.122, 4.2.1.20
   Indole + L-Serine -> H2O + L-Tryptophan  (cytosol)

14. Anthranilate synthase, EC 4.1.3.27
   Chorismate + L-Glutamine -> Anthranilate + L-Glutamate + H+ + Pyruvate  (cytosol)

15. Phenylalanine transaminase, EC 2.6.1.1, 2.6.1.5, 2.6.1.57
   L-Glutamate + Phenylpyruvate -> 2-Oxoglutarate + L-Phenylalanine  (cytosol)

16. Phenylalanine transaminase, EC 2.6.1.1, 2.6.1.5, 2.6.1.57
   2-Oxoglutarate + L-Phenylalanine -> L-Glutamate + Phenylpyruvate  (cytosol)

17. Tyrosine transaminase, EC 2.6.1.1, 2.6.1.5, 2.6.1.57
   3-(4-Hydroxyphenyl)pyruvate + L-Glutamate -> 2-Oxoglutarate + L-Tyrosine  (cytosol)

18. Tyrosine transaminase, EC 2.6.1.1, 2.6.1.5, 2.6.1.57
   2-Oxoglutarate + L-Tyrosine -> 3-(4-Hydroxyphenyl)pyruvate + L-Glutamate  (cytosol)

19. IOR3
   3-(4-Hydroxyphenyl)pyruvate + CoA + 2 Ferredoxin (oxidized) 2[4Fe-4S] -> CO2 + 2 Ferredoxin (reduced) 2[4Fe-4S] + H+ + 4 Hydroxyphenylacetyl CoA C29H42N7O18P3S  (cytosol)

20. IOR
   CO2 + 2 Ferredoxin (reduced) 2[4Fe-4S] + H+ + S-2-(indol-3-yl)acetyl-CoA -> CoA + 2 Ferredoxin (oxidized) 2[4Fe-4S] + Indolepyruvate C11H8NO3  (cytosol)

21. IOR
   CoA + 2 Ferredoxin (oxidized) 2[4Fe-4S] + Indolepyruvate C11H8NO3 -> CO2 + 2 Ferredoxin (reduced) 2[4Fe-4S] + H+ + S-2-(indol-3-yl)acetyl-CoA  (cytosol)

22. IOR2
   CO2 + 2 Ferredoxin (reduced) 2[4Fe-4S] + H+ + Phenylacetyl-CoA -> CoA + 2 Ferredoxin (oxidized) 2[4Fe-4S] + Phenylpyruvate  (cytosol)

23. IOR2
   CoA + 2 Ferredoxin (oxidized) 2[4Fe-4S] + Phenylpyruvate -> CO2 + 2 Ferredoxin (reduced) 2[4Fe-4S] + H+ + Phenylacetyl-CoA  (cytosol)

24. IOR3
   CO2 + 2 Ferredoxin (reduced) 2[4Fe-4S] + H+ + 4 Hydroxyphenylacetyl CoA C29H42N7O18P3S -> 3-(4-Hydroxyphenyl)pyruvate + CoA + 2 Ferredoxin (oxidized) 2[4Fe-4S]  (cytosol)

25. Chorismate mutase, EC 5.4.99.5
   Chorismate -> Prephenate  (cytosol)

26. Prephenate dehydrogenase, EC 1.3.1.12
   NAD+ + Prephenate -> 3-(4-Hydroxyphenyl)pyruvate + CO2 + NADH  (cytosol)

27. Prephenate dehydratase, EC 4.2.1.51, 4.2.1.91
   H+ + Prephenate -> CO2 + H2O + Phenylpyruvate  (cytosol)

28. Chorismate synthase, EC 4.2.3.5
   5-O-(1-Carboxyvinyl)-3-phosphoshikimate -> Chorismate + Phosphate  (cytosol)

29. 3-phosphoshikimate 1-carboxyvinyltransferase, EC 2.5.1.19
   Phosphoenolpyruvate + Shikimate 5-phosphate -> 5-O-(1-Carboxyvinyl)-3-phosphoshikimate + Phosphate  (cytosol)

30. 3-phosphoshikimate 1-carboxyvinyltransferase, EC 2.5.1.19
   5-O-(1-Carboxyvinyl)-3-phosphoshikimate + Phosphate -> Phosphoenolpyruvate + Shikimate 5-phosphate  (cytosol)

31. Shikimate dehydrogenase, EC 1.1.1.25, 1.1.1.282
   3-Dehydroshikimate + H+ + NADPH -> NADP+ + Shikimate  (cytosol)

32. Shikimate kinase, EC 2.7.1.71
   ATP C10H12N5O13P3 + Shikimate -> ADP C10H12N5O10P2 + H+ + Shikimate 5-phosphate  (cytosol)

33. Shikimate dehydrogenase, EC 1.1.1.25, 1.1.1.282
   NADP+ + Shikimate -> 3-Dehydroshikimate + H+ + NADPH  (cytosol)